One subsystem of Model Exported from COBRA Toolbox (hongzhonglu/yeast_GEM_multi_omics_analysis), a genome-scale metabolic model of Saccharomyces cerevisiae S288C: 12 reactions and 21 genes.

1. 5-aminolevulinate synthase
   H+ + L-glycine + succinyl-CoA -> 5-aminolevulinate + carbon dioxide + coenzyme A  (cytoplasm)
   Genes: HEM1

2. porphobilinogen synthase
   2 5-aminolevulinate -> H+ + 2 H2O + porphobilinogen  (cytoplasm)
   Genes: HEM2

3. hydroxymethylbilane synthase
   H2O + 4 porphobilinogen -> 4 ammonium + preuroporphyrinogen  (cytoplasm)
   Genes: HEM3

4. uroporphyrinogen-III synthase
   preuroporphyrinogen -> H2O + uroporphyrinogen III  (cytoplasm)
   Genes: HEM4

5. uroporphyrinogen decarboxylase (uroporphyrinogen III)
   4 H+ + uroporphyrinogen III -> 4 carbon dioxide + coproporphyrinogen III  (cytoplasm)
   Genes: HEM12

6. coproporphyrinogen oxidase (O2 required)
   coproporphyrinogen III + 2 H+ + oxygen -> 2 carbon dioxide + 2 H2O + protoporphyrinogen  (cytoplasm)
   Genes: HEM13

7. protoporphyrinogen oxidase
   3 oxygen + 2 protoporphyrinogen -> 6 H2O + 2 protoporphyrin  (cytoplasm)
   Genes: HEM14

8. ferrochelatase
   iron(2+) + protoporphyrin -> ferroheme b + 2 H+  (cytoplasm)
   Genes: HEM15

9. Heme O synthase
   farnesyl diphosphate + ferroheme b + H2O -> diphosphate + heme o  (cytoplasm)
   Genes: COX10

10. heme O monooxygenase
   heme o + NADH + oxygen -> H2O + heme a + NAD  (cytoplasm)
   Genes: COX15 or (ARH1 and YAH1)

11. Cytochrome c apocytochrome-c-lyase
   Cytochrome c <-> ferroheme b + Apocytochrome c  (cytoplasm)
   Genes: CYC3 or CYT2
   Note: added after new annotation (PR #142) | MetaNetX ID curated (PR #220)

12. Fe(II):NADP+ oxidoreductase
   NADPH + 2 iron(3+) <-> H+ + 2 iron(2+) + NADP(+)  (cytoplasm)
   Genes: FRE8 or FRE2 or FRE1 or FRE4 or FRE7 or FRE3 or FRE5
   Note: added after new annotation (PR #142)

Subsystem: Porphyrin and chlorophyll metabolism